Reactions with no subsystem in an organism or community that the file does not name (part 1 of 2)
Subsystem of MAGs_co_8030 (ParkinsonLab/ChickenGIT_modeling), a genome-scale metabolic model of an organism or community that the file does not name. It holds 356 reactions and 23 genes.

1. nitrate-transporting ATPase (rxn05171_c0), EC 3.6.3.26, 7.3.2.e
   H2O [cytosol] + ATP [cytosol] + Nitrate [extracellular space] → H+ [cytosol] + ADP [cytosol] + Phosphate [cytosol] + Nitrate [cytosol]
   Genes: MAGs_co_8030_fna19_13137_11098 or MAGs_co_8030_fna97_4816_4079

2. Alanine-Sodium symporter (rxn05215_c0)
   L-Alanine [extracellular space] + Na+ [extracellular space] ⇌ L-Alanine [cytosol] + Na+ [cytosol]
   Genes: MAGs_co_8030_fna33_10955_9660

3. L-alanine transport in via proton symport (rxn05496_c0)
   L-Alanine [extracellular space] + H+ [extracellular space] ⇌ H+ [cytosol] + L-Alanine [cytosol]
   Genes: MAGs_co_8030_fna33_10955_9660

4. Archaeal biomass reaction (bio1)
   24.3315 H2O + 30.2005 ATP + 9.3808e-05 NADP + 0.361119 L-Glutamate + 0.000375232 NADPH + 0.361119 L-Glutamine + 0.157033 L-Methionine + 0.00093808 AMP + 0.00206378 NAD + 9.3808e-05 NADH + 4.6904e-05 CoA + 9.3808e-05 Acetyl-CoA + 0.20522 L-Aspartate + 0.37019 L-Alanine + 0.566339 Glycine + 4.6904e-05 Succinyl-CoA + 0.236855 GTP + 0.447856 L-Lysine + 0.158721 UTP + 0.146995 CTP + 0.299893 L-Serine + 0.0753985 L-Tryptophan + 0.24377 L-Phenylalanine + 0.153632 L-Tyrosine + 0.0788 L-Cysteine + 9.3808e-05 Tetrahydrofolate + 0.26758 L-Arginine + 0.480736 L-Leucine + 0.0245777 Putrescine + 0.113381 L-Histidine + 0.425747 L-Valine + 0.374158 L-Isoleucine + 0.20522 L-Asparagine + 0.222794 L-Proline + 0.0193245 CoM + 0.00046904 HTP + 0.000750464 Coenzyme F420-2-c0 + 0.0392511 dATP + 0.0392511 TTP + 0.0254954 dGTP + 0.0254954 dCTP + 0.258509 L-Threonine + 0.00187616 Factor F430 + 0.00440898 Homospermidine + 2.3452e-05 coenzyme F390 (adenosine) + 2.3452e-05 coenzyme F390 (guanosine) + 0.0221387 tetrahydrosarcinapterin + 0.00440898 Coalpha-[alpha-(5-hydroxybenzimidazolyl)]-Cobeta-adenosylcobamide + 0.00244823 2-O-(3’-hydroxy)phytanyl-3-O-phytanyl-sn-glycero-l-phosphoethanolamine + 0.00915818 2-O-(3’-hydroxy)phytanyl-3-O-phytanyl-sn-glycerol-1-phospho-3’’-sn-glycerol + 0.0122411 2-O-(3'-hydroxyl)phytanyl-3-O-phytanyl-sn-glycero-1-phospho-myo-inositol + 0.0104276 2-O-(3’-hydroxy)phytanyl-3-O-phytanyl-sn-glycero-l-phosphoserine + 0.000634725 2,3-O-phytanyl-sn-glycero-1-phosphoethanolamine + 0.000634725 2,3-di-O-phytanyl-sn-glycerol-1-phospho-3’-sn-glycerol + 0.00244823 2,3-O-phytanyl-sn-glycero-1-phospho-myo-inositol + 0.00117878 2,3-O-phytanyl-sn-glycero-1-phosphoserine + 0.0146894 glucosaminyl archaetidyl-myo-inositol + 0.00120668 Glycogen → 30 H+ + 29.9981 ADP + 30 Phosphate + 0.86884 PPi + Biomass  (cytosol)

5. L-Alanine:3-oxopropanoate aminotransferase (rxn00656_c0), EC 2.6.1.18
   L-Alanine + 3-Oxopropanoate ⇌ Pyruvate + beta-Alanine  (cytosol)

6. pyruvate:NAD+ 2-oxidoreductase (CoA-acetylating) (rxn00154_c0), EC 1.8.1.4, 1.6.4.3
   Pyruvate + NAD + CoA → CO2 + NADH + Acetyl-CoA  (cytosol)

7. Acetyl-CoA:acetyl-CoA C-acetyltransferase (rxn00178_c0), EC 2.3.1.16, 2.3.1.9
   2 Acetyl-CoA ⇌ CoA + Acetoacetyl-CoA  (cytosol)

8. acetyl-CoA:acetoacetyl-CoA C-acetyltransferase (thioester-hydrolysing, carboxymethyl-forming) (rxn01454_c0), EC 2.3.3.10, 4.1.3.5
   H2O + Acetyl-CoA + Acetoacetyl-CoA → H+ + CoA + HMG-CoA  (cytosol)

9. Acetyl-CoA:D-glucosamine-1-phosphate N-acetyltransferase (rxn03638_c0), EC 2.3.1.157
   Acetyl-CoA + D-Glucosamine1-phosphate → H+ + CoA + N-Acetyl-D-glucosamine1-phosphate  (cytosol)

10. UTP:N-acetyl-alpha-D-glucosamine-1-phosphate uridylyltransferase (rxn00293_c0), EC 2.7.7.23
   UTP + N-Acetyl-D-glucosamine1-phosphate ⇌ PPi + UDP-N-acetylglucosamine  (cytosol)

11. archaeatidylinositol N-acetylglucosaminyltransferase (rxn10430_c0)
   UDP-N-acetylglucosamine + 2,3-O-phytanyl-sn-glycero-1-phospho-myo-inositol → UDP + N-Acetyl-D-glucosaminyl archaetidylinositol  (cytosol)

12. N-acetylglucosaminylarchaeatidylinositol deacetylase (rxn10431_c0)
   H2O + N-Acetyl-D-glucosaminyl archaetidylinositol → Acetate + glucosaminyl archaetidyl-myo-inositol  (cytosol)

13. acetate reversible transport via proton symport (rxn05488_c0), EC 2.A.1.13.-
   H+ [extracellular space] + Acetate [extracellular space] ⇌ H+ [cytosol] + Acetate [cytosol]

14. alpha-ketopimelate:CoA ligase (rxn10435_c0)
   H2O + Acetyl-CoA + 2-oxoheptanedioic acid → H+ + CoA + (R)-(homo)3citrate  (cytosol)

15. (R)-(homo)3citrate dehydratase (rxn10596_c0), EC 4.2.1.114
   (R)-(homo)3citrate ⇌ H2O + cis-(homo)3aconitate  (cytosol)

16. cis-(homo)3aconitate hydrolase (rxn10469_c0), EC 4.2.1.114
   H2O + cis-(homo)3aconitate ⇌ (-)threo-iso(homo)3citrate  (cytosol)

17. threo-iso(homo)3citrate dehydrogenase (rxn10611_c0)
   NAD + (-)threo-iso(homo)3citrate → CO2 + NADH + 2-oxooctanedioic acid  (cytosol)

18. alpha-ketosubmerate decarboxylase (rxn10437_c0)
   H+ + 2-oxooctanedioic acid → CO2 + 7-oxoheptanoic acid  (cytosol)

19. 7-mercaptoheptanoate synthase (rxn10424_c0)
   H+ + NADH + L-Cysteine + 7-oxoheptanoic acid ⇌ NAD + L-Serine + 7-mercaptoheptanoic acid  (cytosol)

20. diphosphate:L-serine O-phosphotransferase (rxn00421_c0), EC 2.7.1.80
   PPi + L-Serine → H+ + Phosphate + phosphoserine  (cytosol)

21. 3-Phosphoserine:2-oxoglutarate aminotransferase (rxn02914_c0), EC 2.6.1.52
   2-Oxoglutarate + phosphoserine ⇌ L-Glutamate + 3-Phosphonooxypyruvate  (cytosol)

22. L-Lysine:2-oxoglutarate 6-aminotransferase (rxn00317_c0), EC 2.6.1.36
   2-Oxoglutarate + L-Lysine ⇌ L-Glutamate + 2-Aminoadipate 6-semialdehyde  (cytosol)

23. L-Ornithine:2-oxo-acid aminotransferase (rxn00467_c0), EC 2.6.1.13
   2-Oxoglutarate + Ornithine ⇌ L-Glutamate + L-Glutamate5-semialdehyde  (cytosol)

24. 7,8-dihydropteroate:L-glutamate ligase (ADP-forming) (rxn01603_c0), EC 6.3.2.12
   ATP + L-Glutamate + Dihydropteroate → H+ + ADP + Phosphate + Dihydrofolate  (cytosol)

25. 5,6,7,8-Tetrahydrofolate:NAD+ oxidoreductase (rxn00684_c0), EC 1.5.1.3, 1.5.1.4
   NAD + Tetrahydrofolate ⇌ H+ + NADH + Dihydrofolate  (cytosol)

26. gamma-F420-0:gamma-L-glutamate ligase (rxn10525_c0)
   L-Glutamate + GTP + 10-[(2S,3S,4R)-5-{[(1S)-1-carboxylatoethyl phosphonato]oxy}-2,3,4-trihydroxypentyl]-8-hydroxy- 2,4-dioxo-2H,3H,4H,10H-pyrimido[4,5-b]quinolin-3-ide → H+ + Phosphate + GDP + Coenzyme F420-1  (cytosol)

27. gamma-F420-1:gamma-L-glutamate ligase (rxn10526_c0)
   L-Glutamate + GTP + Coenzyme F420-1 → H+ + Phosphate + GDP + Coenzyme F420-2-c0  (cytosol)

28. coenzyme F390 synthetase (ATP) (rxn10466_c0)
   ATP + Coenzyme F420-2-c0 → H+ + PPi + coenzyme F390 (adenosine)  (cytosol)

29. coenzyme F390 synthetase (GTP) (rxn10467_c0)
   GTP + Coenzyme F420-2-c0 → H+ + PPi + coenzyme F390 (guanosine)  (cytosol)

30. tetrahydromethanopterin:alpha-L-glutamate ligase (ADP-forming) (rxn10543_c0), EC 6.3.2.33
   ATP + L-Glutamate + H4MPT → H+ + ADP + Phosphate + tetrahydrosarcinapterin  (cytosol)

31. L-glutamine:D-fructose-6-phosphate isomerase (deaminating) (rxn00555_c0), EC 2.6.1.16, 5.3.1.19
   L-Glutamine + D-fructose-6-phosphate ⇌ L-Glutamate + D-Glucosamine phosphate  (cytosol)

32. 4-Aminobutanoate:2-oxoglutarate aminotransferase (rxn01204_c0), EC 2.6.1.19
   2-Oxoglutarate + GABA ⇌ L-Glutamate + 4-Oxobutanoate  (cytosol)

33. L-glutamate 5-semialdehyde dehydratase (spontaneous) (rxn02374_c0)
   L-Glutamate5-semialdehyde → H+ + H2O + 1-Pyrroline-5-carboxylate  (cytosol)

34. O-phospho-L-serine phosphohydrolase (rxn00420_c0), EC 3.1.3.3
   H2O + phosphoserine → Phosphate + L-Serine  (cytosol)

35. L-serine via sodium symport (periplasm) (rxn09247_c0)
   Na+ [extracellular space] + L-Serine [extracellular space] ⇌ L-Serine [cytosol] + Na+ [cytosol]

36. CDP-2,3-di-O-geranylgeranyl-sn-glyceroserine O-archaetidyltransferase (rxn10458_c0)
   L-Serine + CDP-2,3-digeranylgeranyl-sn-glycerol → H+ + CMP + 2,3-di-O-geranylgeranyl-sn-glyceroserine  (cytosol)

37. archaetidylserine hydrogenase (rxn10444_c0)
   8 H+ + 8 NADPH + 2,3-di-O-geranylgeranyl-sn-glyceroserine ⇌ 8 NADP + 2,3-O-phytanyl-sn-glycero-1-phosphoserine  (cytosol)

38. archaetidylserine decarboxylase (rxn10440_c0), EC 4.1.1.65
   H+ + 2,3-O-phytanyl-sn-glycero-1-phosphoserine → CO2 + 2,3-O-phytanyl-sn-glycero-1-phosphoethanolamine  (cytosol)

39. CDP-2-O-(3'-hydroxy)geranyl-3-O-geranyl-sn-glyceroserine O-archaetidyltransferase (rxn10459_c0)
   L-Serine + CDP-2-O-(3’-hydroxy)geranyl-3-O-geranyl-sn-glycerol → H+ + CMP + 2-O-(3’-hydroxy)geranyl-3-O-geranyl-sn-glyceroserine  (cytosol)

40. hydroxyarchaetidylserine hydrogenase (rxn10556_c0)
   7 H+ + 7 NADPH + 2-O-(3’-hydroxy)geranyl-3-O-geranyl-sn-glyceroserine ⇌ 7 NADP + 2-O-(3’-hydroxy)phytanyl-3-O-phytanyl-sn-glycero-l-phosphoserine  (cytosol)

41. hydroxyarchaetidylserine decarboxylase (rxn10553_c0), EC 4.1.1.65
   H+ + 2-O-(3’-hydroxy)phytanyl-3-O-phytanyl-sn-glycero-l-phosphoserine → CO2 + 2-O-(3’-hydroxy)phytanyl-3-O-phytanyl-sn-glycero-l-phosphoethanolamine  (cytosol)

42. 7-mercaptoheptanoylthreonine synthase (rxn10425_c0)
   ATP + L-Threonine + 7-mercaptoheptanoic acid → H+ + ADP + Phosphate + 7-mercaptoheptanoylthreonine  (cytosol)

43. coenzyme b synthatse (rxn10475_c0), EC 2.7.1.-
   ATP + 7-mercaptoheptanoylthreonine → ADP + HTP  (cytosol)

44. rxn11858 (rxn11858_c0), EC 4.1.3.-
   H2O + Acetyl-CoA + 2-Oxoadipate → H+ + CoA + (R)-(homo)2citrate  (cytosol)

45. (R)-(homo)2citrate dehydratase (rxn10595_c0), EC 4.2.1.114
   (R)-(homo)2citrate ⇌ H2O + cis-(homo)2aconitate  (cytosol)

46. cis-(homo)2aconitate hydrolase (rxn10468_c0), EC 4.2.1.114
   H2O + cis-(homo)2aconitate ⇌ (-)threo-iso(homo)2citrate  (cytosol)

47. threo-iso(homo)2citrate dehydrogenase (rxn10610_c0)
   NAD + (-)threo-iso(homo)2citrate → CO2 + NADH + 2-oxoheptanedioic acid  (cytosol)

48. (S)-Lactate:oxaloacetate oxidoreductase (rxn01054_c0), EC 1.1.99.7
   Oxaloacetate + L-Lactate ⇌ Pyruvate + L-Malate  (cytosol)

49. L-Alanine:3-oxopropanoate aminotransferase (rxn02925_c0), EC 2.6.1.18
   L-Alanine + 3-Oxo-2-methylpropanoate ⇌ Pyruvate + L-3-Amino-isobutyrate  (cytosol)

50. 3-sulfolactate bisulfite-lyase (rxn15696_c0), EC 4.4.1.24
   (2R)-3-Sulfolactate ⇌ Pyruvate + Sulfite  (cytosol)

51. (S)-Lactate:NAD+ oxidoreductase (rxn00499_c0), EC 1.1.1.27
   NAD + L-Lactate ⇌ Pyruvate + H+ + NADH  (cytosol)

52. taurine:pyruvate aminotransferase (rxn03924_c0), EC 2.6.1.77
   Pyruvate + Taurine ⇌ L-Alanine + Sulfoacetaldehyde  (cytosol)

53. L-arginine:pyruvate aminotransferase (rxn11731_c0), EC 2.6.1.84
   Pyruvate + L-Arginine ⇌ L-Alanine + 2-Oxo-5-guanidinopentanoate  (cytosol)

54. D-Arginine:2-oxoglutarate aminotransferase (rxn06281_c0), EC 2.6.1.21, 2.6.1.10
   D-Arginine + 2-Oxo acid ⇌ H+ + 2-Oxo-5-guanidinopentanoate + D-Amino acid  (cytosol)

55. D-Lysine:2-oxocarboxylate aminotransferase (rxn11968_c0), EC 2.6.1.21, 2.6.1.10
   2-Oxo acid + D-Lysine ⇌ H+ + D-Amino acid + 2-Oxo-6-aminocaproate  (cytosol)

56. sulfomethyl thiazolidine synthase (rxn10603_c0)
   L-Cysteine + Sulfoacetaldehyde → H2O + 2-(sulfomethyl)thiazolidine-4-carboxylic acid  (cytosol)

57. sulfoethylcysteine synthase (rxn10598_c0)
   H+ + NADH + 2-(sulfomethyl)thiazolidine-4-carboxylic acid ⇌ NAD + sulfoethylcysteine  (cytosol)

58. coenzyme M synthase (rxn10479_c0)
   H2O + sulfoethylcysteine → Pyruvate + NH3 + CoM  (cytosol)

59. Thiosulfate Reductase (rxn13749_c0)
   H2S2O3 [cytosol] + mql7 [extracellular space] ⇌ H+ [cytosol] + H2S [cytosol] + Sulfite [cytosol] + Menaquinone 7 [extracellular space]

60. (2R)-O-phospho-3-sulfolactate sulfo-lyase (rxn07307_c0), EC 4.4.1.19
   Phosphoenolpyruvate + Sulfite → (2R)-Phosphosulfolactate  (cytosol)

61. (R)-2-phospho-3-sulfolactate phosphohydrolase (rxn04036_c0), EC 3.1.3.71
   H2O + (2R)-Phosphosulfolactate → Phosphate + (2R)-3-Sulfolactate  (cytosol)

62. (R)-2-hydroxyacid:NAD+ oxidoreductase (rxn04934_c0), EC 1.1.1.337
   NAD + (2R)-3-Sulfolactate ⇌ H+ + NADH + 3-Sulfopyruvate  (cytosol)

63. h2s transport (periplasm) (rxn08689_c0)
   H+ [cytosol] + H2S [cytosol] ⇌ H+ [extracellular space] + H2S [extracellular space]

64. L-aspartate semialdehyde sulfurtransferase (rxn41427_c0), EC 2.8.1.16
   3 H+ + H2S + L-Aspartate4-semialdehyde + 2 Reducedferredoxin → H2O + Homocysteine + 2 Oxidizedferredoxin  (cytosol)

65. S-Adenosyl-L-homocysteine hydrolase (rxn00141_c0), EC 3.3.1.1
   H2O + S-Adenosyl-homocysteine ⇌ Homocysteine + Adenosine  (cytosol)

66. ATP:adenosine 5'-phosphotransferase (rxn00134_c0), EC 2.7.1.20
   ATP + Adenosine → H+ + ADP + AMP  (cytosol)

67. Adenosine ribohydrolase (rxn15162_c0), EC 3.2.2.1
   H2O + Adenosine ⇌ Adenine + beta-D-Ribofuranose  (cytosol)

68. 2-oxoglutarate synthase (rev) (rxn05939_c0), EC 1.2.7.3
   CO2 + H+ + Succinyl-CoA + 2 Reducedferredoxin ⇌ 2-Oxoglutarate + CoA + 2 Oxidizedferredoxin  (cytosol)

69. (S)-malate hydro-lyase (fumarate-forming) (rxn00799_c0), EC 4.2.1.2
   L-Malate ⇌ H2O + Fumarate  (cytosol)

70. Transport of dicarboxylates, extracellular (rxn05561_c0), EC 2.A.56.-.-
   2 H+ [extracellular space] + Fumarate [extracellular space] ⇌ 2 H+ [cytosol] + Fumarate [cytosol]
   Genes: MAGs_co_8030_fna101_3269_1812 or MAGs_co_8030_fna2_61499_63103

71. FUMt3 (rxn10901_c0)
   Fumarate [cytosol] + H+ [extracellular space] → H+ [cytosol] + Fumarate [extracellular space]
   Genes: MAGs_co_8030_fna101_3269_1812 or MAGs_co_8030_fna2_61499_63103

72. transport of fumarate [extraorganism-cytosol](secondary symport) (rxn12423_c0)
   H+ [extracellular space] + Fumarate [periplasm] ⇌ H+ [cytosol] + Fumarate [cytosol]
   Genes: MAGs_co_8030_fna101_3269_1812 or MAGs_co_8030_fna2_61499_63103

73. Aspartate-H+ symport (rxn05217_c0)
   L-Aspartate [extracellular space] + H+ [extracellular space] ⇌ H+ [cytosol] + L-Aspartate [cytosol]
   Genes: MAGs_co_8030_fna101_3269_1812

74. 4-(beta-D-ribofuranosyl)hydroxybenzene 5'-phosphate ligase (rxn44206_c0)
   ATP + L-Aspartate + (1S)-1,4-anhydro-1-(4-hydroxyphenyl)-5-O-phosphonato-D-ribitol → 2 H+ + ADP + Phosphate + 4-(beta-D-ribofuranosyl)-N-succinylaminobenzene 5'-phosphate  (cytosol)

75. 4-(beta-D-ribofuranosyl)-N-succinylaminobenzene 5'-phosphate lyase (rxn46469_c0), EC 4.3.2.-
   4-(beta-D-ribofuranosyl)-N-succinylaminobenzene 5'-phosphate → Fumarate + (1S)-1-(4-aminophenyl)-1,4-anhydro-5-O-phosphonato-D-ribitol  (cytosol)

76. 7,8-dihydropterin-6-yl-methyl-4-(?-D-ribofuranosyl)aminobenzene 5'-phosphate synthase (rxn46822_c0), EC 2.5.1.105
   [1-(2-amino-7-methyl-4-oxo-7,8-dihydro-3H-pteridin-6-yl)]ethyl diphosphate + (1S)-1-(4-aminophenyl)-1,4-anhydro-5-O-phosphonato-D-ribitol → PPi + [1-(2-amino-7-methyl-4-oxo-7,8-dihydro-3H-pteridin-6-yl)]ethyl-4-(beta-D-ribofuranosyl)aminobenzene 5'-phosphate  (cytosol)

77. [1-(2-amino-7-methyl-4-oxo-7,8-dihydro-3H-pteridin-6-yl)]ethyl-4-(beta-D-ribofuranosyl)aminobenzene 5'-phosphate dehydrogenase (rxn45700_c0)
   H+ + NADH + [1-(2-amino-7-methyl-4-oxo-7,8-dihydro-3H-pteridin-6-yl)]ethyl-4-(beta-D-ribofuranosyl)aminobenzene 5'-phosphate → NAD + [1-(2-amino-7-methyl-4-oxo-7,8-dihydro-3H-pteridin-6-yl)]ethyl-(4-aminophenyl)-1-deoxy-D-ribitol 5'-phosphate-c0  (cytosol)

78. [1-(2-amino-7-methyl-4-oxo-7,8-dihydro-3H-pteridin-6-yl)]ethyl-(4-aminophenyl)-1-deoxy-D-ribitol 5'-phosphate phosphatase (rxn90048_c0)
   H2O + [1-(2-amino-7-methyl-4-oxo-7,8-dihydro-3H-pteridin-6-yl)]ethyl-(4-aminophenyl)-1-deoxy-D-ribitol 5'-phosphate-c0 → Phosphate + [1-(2-amino-7-methyl-4-oxo-7,8-dihydro-3H-pteridin-6-yl)]ethyl-(4-aminophenyl)-1-deoxy-D-ribitol-c0  (cytosol)

79. [1-(2-amino-7-methyl-4-oxo-7,8-dihydro-3H-pteridin-6-yl)]ethyl-(4-aminophenyl)-1-deoxy-D-ribitol ribosyltransferase (rxn90049_c0)
   PRPP + [1-(2-amino-7-methyl-4-oxo-7,8-dihydro-3H-pteridin-6-yl)]ethyl-(4-aminophenyl)-1-deoxy-D-ribitol-c0 → H+ + PPi + [1-(2-amino-7-methyl-4-oxo-7,8-dihydro-3H-pteridin-6-yl)]ethyl-(4-aminophenyl)-1-deoxy-5-[1-alpha-D-ribofuranosyl 5-phosphate]-D-ribitol-c0  (cytosol)

80. [1-(2-amino-7-methyl-4-oxo-7,8-dihydro-3H-pteridin-6-yl)]ethyl-(4-aminophenyl)-1-deoxy-5-[1-alpha-D-ribofuranosyl 5-phosphate]-D-ribitol dikinase (rxn90050_c0)
   ATP + [1-(2-amino-7-methyl-4-oxo-7,8-dihydro-3H-pteridin-6-yl)]ethyl-(4-aminophenyl)-1-deoxy-5-[1-alpha-D-ribofuranosyl 5-phosphate]-D-ribitol-c0 → H+ + AMP + [1-(2-amino-7-methyl-4-oxo-7,8-dihydro-3H-pteridin-6-yl)]ethyl-(4-aminophenyl)-1-deoxy-5-[1-alpha-D-ribofuranosyl triphosphate]-D-ribitol-c0  (cytosol)

81. RXN-10014 (rxn42782_c0)
   (S)-2-Hydroxyglutarate + [1-(2-amino-7-methyl-4-oxo-7,8-dihydro-3H-pteridin-6-yl)]ethyl-(4-aminophenyl)-1-deoxy-5-[1-alpha-D-ribofuranosyl triphosphate]-D-ribitol-c0 → PPi + 7,8-Dihydromethanopterin  (cytosol)

82. rxn02430 (rxn02430_c0), EC 1.5.99.15
   NADP + H4MPT ⇌ H+ + NADPH + 7,8-Dihydromethanopterin  (cytosol)

83. L-aspartate:NADP+ oxidoreductase (deaminating) (rxn05117_c0), EC 1.4.1.21
   NADP + L-Aspartate → 2 H+ + NADPH + Iminoaspartate  (cytosol)

84. iron (II) transport via ABC system (rxn05555_c0)
   H2O [cytosol] + ATP [cytosol] + Fe2+ [extracellular space] → H+ [cytosol] + ADP [cytosol] + Phosphate [cytosol] + Fe2+ [cytosol]
   Genes: MAGs_co_8030_fna19_18250_17336 or MAGs_co_8030_fna2_61508_63145 or MAGs_co_8030_fna35_4913_2979 or MAGs_co_8030_fna4_36151_33743 or MAGs_co_8030_fna50_4101_5519 or MAGs_co_8030_fna72_5_1093

85. Na(+)-transporting ATPase (rxn05622_c0), EC 3.6.3.7, 7.2.2.1, 7.2.2.3
   H2O [cytosol] + ATP [cytosol] + Na+ [cytosol] → H+ [cytosol] + ADP [cytosol] + Phosphate [cytosol] + Na+ [extracellular space]
   Genes: MAGs_co_8030_fna14_12453_14156 or MAGs_co_8030_fna45_4807_6555 or MAGs_co_8030_fna69_6389_7324

86. sulfate transport in via proton symport (rxn05651_c0), EC 2.A.53.-.-
   2 H+ [extracellular space] + Sulfate [extracellular space] ⇌ 2 H+ [cytosol] + Sulfate [cytosol]

87. sulfate transport via sodium symport (rxn12811_c0)
   2 Na+ [extracellular space] + Sulfate [extracellular space] ⇌ 2 Na+ [cytosol] + Sulfate [cytosol]

88. L-tryptophan transport in via proton symport (rxn05663_c0), EC 2.A.3.1.-
   H+ [extracellular space] + L-Tryptophan [extracellular space] ⇌ H+ [cytosol] + L-Tryptophan [cytosol]
   Genes: MAGs_co_8030_fna33_8395_7088

89. L-aspartate transport via ABC system (periplasm) (rxn08165_c0), EC 3.6.3.21
   H2O [cytosol] + ATP [cytosol] + L-Aspartate [extracellular space] → H+ [cytosol] + ADP [cytosol] + Phosphate [cytosol] + L-Aspartate [cytosol]
   Genes: MAGs_co_8030_fna101_3269_1812

90. Mercury (Hg+2) ABC transporter (periplasm) (rxn08715_c0)
   H2O [cytosol] + ATP [cytosol] + Hg2+ [cytosol] → H+ [cytosol] + ADP [cytosol] + Phosphate [cytosol] + Hg2+ [extracellular space]
   Genes: MAGs_co_8030_fna4_18970_20751

91. Lead (Pb+2) ABC transporter (rxn10344_c0)
   H2O [cytosol] + ATP [cytosol] + Pb [cytosol] → H+ [cytosol] + ADP [cytosol] + Phosphate [cytosol] + Pb [extracellular space]
   Genes: MAGs_co_8030_fna4_18970_20751 or MAGs_co_8030_fna4_36151_33743

92. NADH-Ubiquinone Oxidoreductase (Na+ translocating) (rxn13753_c0)
   H+ [cytosol] + NADH [cytosol] + 2 Na+ [cytosol] + Ubiquinone-8 [cytosol] → NAD [cytosol] + 2 Na+ [extracellular space] + Ubiquinol-8 [cytosol]
   Genes: MAGs_co_8030_fna33_10955_9660 or MAGs_co_8030_fna33_8395_7088

93. folate ABC transporter (rxn90019_c0)
   H2O [cytosol] + ATP [cytosol] + Folate [extracellular space] → H+ [cytosol] + ADP [cytosol] + Phosphate [cytosol] + Folate [cytosol]
   Genes: MAGs_co_8030_fna31_10020_10769

94. H2Ot5 (rxn05319_c0)
   H2O [extracellular space] ⇌ H2O [cytosol]

95. Ammonia transport via diffusion (rxn05466_c0)
   NH3 [extracellular space] ⇌ NH3 [cytosol]

96. CO2 transporter via diffusion (rxn05467_c0)
   CO2 [extracellular space] ⇌ CO2 [cytosol]

97. O2 transport via diffusion (rxn05468_c0)
   O2 [extracellular space] ⇌ O2 [cytosol]

98. 5-Methylthio-D-ribose transport in/out via proton symport (rxn05481_c0)
   H+ [extracellular space] + 5-Methylthio-D-ribose [extracellular space] ⇌ H+ [cytosol] + 5-Methylthio-D-ribose [cytosol]

99. propionate transp or t in via proton symp or t (rxn05634_c0), EC 2.A.20.-.-
   H+ [extracellular space] + Propionate [extracellular space] ⇌ H+ [cytosol] + Propionate [cytosol]

100. Urea transport via facilitate diffusion (rxn05667_c0)
   Urea [extracellular space] ⇌ Urea [cytosol]

101. (R)-Propane-1,2-diol transport via diffusion (extracellular to periplasm) (rxn07919_c0)
   (R)-1,2-Propanediol [cytosol] ⇌ (R)-1,2-Propanediol [extracellular space]

102. (S)-Propane-1,2-diol transport via diffusion (extracellular to periplasm) (rxn07921_c0)
   1,2-Propanediol [cytosol] ⇌ 1,2-Propanediol [extracellular space]

103. Dimethyl sulfoxide transport via diffusion (extracellular to periplasm) (rxn08358_c0)
   DMSO [cytosol] ⇌ DMSO [extracellular space]

104. Dimethyl sulfide transport via diffusion (extracellular to periplasm) (rxn08359_c0)
   Methyl sulfide [cytosol] ⇌ Methyl sulfide [extracellular space]

105. ethanol transport via diffusion (extracellular to periplasm) (rxn08428_c0)
   Ethanol [cytosol] ⇌ Ethanol [extracellular space]

106. Glyceraldehyde transport via diffusion (extracellular to periplasm) (rxn08635_c0)
   D-Glyceraldehyde [cytosol] ⇌ D-Glyceraldehyde [extracellular space]

107. hydrogen peroxide transport via diffusion (external) (rxn08685_c0)
   H2O2 [cytosol] ⇌ H2O2 [extracellular space]

108. hydrogen transport via diffusion (extracellular to periplasm) (rxn08691_c0)
   H2 [cytosol] ⇌ H2 [extracellular space]

109. Indole transport via diffusion (extracellular to periplasm) (rxn08751_c0)
   indol [cytosol] ⇌ indol [extracellular space]

110. molybdate transport via diffusion (extracellular to periplasm) (rxn08956_c0)
   Molybdate [cytosol] ⇌ Molybdate [extracellular space]

111. nitrious oxide transport via diffusion (extracellular to periplasm) (rxn08966_c0)
   Nitrous oxide [cytosol] ⇌ Nitrous oxide [extracellular space]

112. nitric oxide transport via diffusion (extracellular to periplasm) (rxn09008_c0)
   NO [cytosol] ⇌ NO [extracellular space]

113. propanal transport via diffusion (extracellular to periplasm) (rxn09169_c0)
   Propanal [cytosol] ⇌ Propanal [extracellular space]

114. Trimethylamine N-oxide transport via diffusion (extracellular to periplasm) (rxn09317_c0)
   (CH3)3NO [cytosol] ⇌ (CH3)3NO [extracellular space]

115. Methanethiol Transport (rxn10470_c0)
   MTTL [extracellular space] ⇌ MTTL [cytosol]

116. Methane Transport (rxn10471_c0)
   Methane [extracellular space] ⇌ Methane [cytosol]

117. CO transporter via diffusion (rxn10480_c0)
   H+ [extracellular space] + CO [cytosol] ⇌ H+ [cytosol] + CO [extracellular space]

118. Methanol diffusion (rxn10570_c0)
   Methanol [extracellular space] ⇌ Methanol [cytosol]

119. methanol:hydrogen-peroxide oxidoreductase (rxn00427_c0), EC 1.11.1.6, 1.11.1.21
   H2O2 + Methanol → 2 H2O + Formaldehyde  (cytosol)

120. formaldehyde transport via diffusion (extracellular to periplasm) (rxn08461_c0)
   Formaldehyde [cytosol] ⇌ Formaldehyde [extracellular space]

121. Nitrogen exchange, diffusion (rxn10577_c0)
   N2 [extracellular space] ⇌ N2 [cytosol]

122. Ex16 (rxn31154_c0)
   hn [extracellular space] ⇌ hn [cytosol]

123. TrnRxn_cpd03662 (rxn39175_c0)
   n-Butanol [cytosol] ⇌ n-Butanol [extracellular space]

124. Acetone diffusion (rxn90022_c0)
   Acetone [cytosol] ⇌ Acetone [extracellular space]

125. rxn90023_c0
   1,3-Propanediol [cytosol] ⇌ 1,3-Propanediol [extracellular space]

126. ATP:NAD+ 2'-phosphotransferase (rxn00077_c0), EC 2.7.1.23
   ATP + NAD → H+ + ADP + NADP  (cytosol)

127. ATP:UDP phosphotransferase (rxn00117_c0), EC 2.7.4.6
   ATP + UDP ⇌ ADP + UTP  (cytosol)

128. ATP:oxaloacetate carboxy-lyase (transphosphorylating;phosphoenolpyruvate-forming) (rxn00247_c0), EC 4.1.1.49
   ATP + Oxaloacetate ⇌ CO2 + ADP + Phosphoenolpyruvate  (cytosol)

129. Phosphoenolpyruvate:D-erythrose-4-phosphate C-(1-carboxyvinyl)transferase (phosphate hydrolysing, 2-carboxy-2-oxoethyl-forming) (rxn01332_c0), EC 2.5.1.54, 4.1.2.15
   H2O + Phosphoenolpyruvate + D-Erythrose4-phosphate → Phosphate + DAHP  (cytosol)

130. 2-Dehydro-3-deoxy-D-arabino-heptonate 7-phosphate phosphate-lyase (cyclyzing) (rxn02212_c0), EC 4.2.3.4, 4.6.1.3
   DAHP → Phosphate + 5-Dehydroquinate  (cytosol)

131. 3-Dehydroquinate hydro-lyase (rxn02213_c0), EC 4.2.1.10
   5-Dehydroquinate → H2O + 3-Dehydroshikimate  (cytosol)

132. GTP 7,8-8,9-dihydrolase (rxn00299_c0), EC 3.5.4.16
   H2O + GTP → 2 H+ + Formate + 7,8-Dihydroneopterin 3'-triphosphate  (cytosol)

133. formate transport in via proton symport (rxn05559_c0)
   H+ [extracellular space] + Formate [extracellular space] ⇌ H+ [cytosol] + Formate [cytosol]
   Genes: MAGs_co_8030_fna19_13137_11098

134. formate transport out via proton antiport (rxn10860_c0)
   Formate [cytosol] + H+ [extracellular space] → H+ [cytosol] + Formate [extracellular space]
   Genes: MAGs_co_8030_fna19_13137_11098

135. oxalate formate antiporter (rxn27362_c0)
   Formate [cytosol] + H+ [extracellular space] + Oxalate [extracellular space] ⇌ H+ [cytosol] + Oxalate [cytosol] + Formate [extracellular space]
   Genes: MAGs_co_8030_fna19_13137_11098

136. N-Formyl-L-kynurenine amidohydrolase (rxn01437_c0), EC 3.5.1.9
   H2O + N-Formylkynurenine ⇌ H+ + Formate + L-Kynurenine  (cytosol)

137. 5-formaminoimidazole-4-carboxamide-1-beta-D-ribofuranosyl 5'-monophosphate synthetase (rxn04784_c0), EC 6.3.4.-, 6.3.4.23
   ATP + Formate + AICAR → ADP + Phosphate + FAICAR  (cytosol)

138. IMP 1,2-hydrolase (decyclizing) (rxn00832_c0), EC 2.1.2.3, 3.5.4.10
   H2O + IMP ⇌ FAICAR  (cytosol)

139. Anaerobic Cytosine desoxribonucleotide-triphosphate reductase (rxn90014_c0), EC 1.1.98.6
   H+ + Formate + CTP → CO2 + H2O + dCTP  (cytosol)

140. 2-Amino-4-hydroxy-6-(erythro-1,2,3-trihydroxypropyl) dihydropteridine triphosphate phosphohydrolase (alkaline optimum) (rxn03167_c0), EC 3.1.3.2, 3.1.3.1
   3 H2O + 7,8-Dihydroneopterin 3'-triphosphate → 2 H+ + 3 Phosphate + Dihydroneopterin  (cytosol)

141. 2-amino-4-hydroxy-6-(D-erythro-1,2,3-trihydroxypropyl)-7,8-dihydropteridine glycolaldehyde-lyase (rxn02504_c0), EC 4.1.2.25
   Dihydroneopterin → Glycolaldehyde + 6-hydroxymethyl dihydropterin  (cytosol)

142. glycolaldehyde:NAD+ oxidoreductase (rxn00979_c0), EC 1.2.1.21
   H2O + NAD + Glycolaldehyde ⇌ 2 H+ + NADH + Glycolate  (cytosol)

143. 2-amino-4-hydroxy-6-hydroxymethyl-7,8-dihydropteridine:4-aminobenzoate 2-amino-4-hydroxydihydropteridine-6-methenyltransferase (rxn02200_c0), EC 2.5.1.15
   ABEE + 6-hydroxymethyl dihydropterin → H2O + Dihydropteroate  (cytosol)

144. 6-hydroxymethyl-7,8-dihydropterin 7,9-dimethyltransferase (rxn44185_c0)
   H+ + 2 S-Adenosyl-L-methionine + NADH + 2 Reducedferredoxin + 2 5,10-Methylenetetrahydromethanopterin + 6-hydroxymethyl dihydropterin → 2 L-Methionine + NAD + 2 Oxidizedferredoxin + 2 5'-Deoxyadenosine + 2 7,8-Dihydromethanopterin + 2-amino-6-[1-hydroxyethyl]-7-methyl-7,8-dihydropterin  (cytosol)

145. L-methionine transport out via proton antiport (rxn05615_c0)
   L-Methionine [cytosol] + H+ [extracellular space] → H+ [cytosol] + L-Methionine [extracellular space]
   Genes: MAGs_co_8030_fna33_10955_9660

146. L-methionine reversible transport via proton symport (rxn09672_c0)
   H+ [extracellular space] + L-Methionine [extracellular space] ⇌ H+ [cytosol] + L-Methionine [cytosol]
   Genes: MAGs_co_8030_fna33_10955_9660

147. 5-deoxyadenosine phosphorylase (rxn39250_c0), EC 2.4.2.28
   Phosphate + 5'-Deoxyadenosine → Adenine + 5-Deoxyribose-1-phosphate  (cytosol)

148. S-methyl-5-thioribose-1-phosphate isomerase (rxn39251_c0)
   5-Deoxyribose-1-phosphate ⇌ 5-deoxy-D-ribulose-1-phosphate-c0  (cytosol)

149. 5-deoxyribulose-1-phosphate aldolase (rxn39252_c0), EC 4.1.2.62
   5-deoxy-D-ribulose-1-phosphate-c0 ⇌ Glycerone-phosphate + Acetaldehyde  (cytosol)

150. acetaldehyde transport via diffusion (extracellular to periplasm) (rxn08032_c0)
   Acetaldehyde [cytosol] ⇌ Acetaldehyde [extracellular space]

151. 2-deoxy-D-ribose-5-phosphate acetaldehyde-lyase (D-glyceraldehyde-3-phosphate-forming) (rxn00784_c0), EC 4.1.2.4
   deoxyribose-5-phosphate ⇌ Glyceraldehyde3-phosphate + Acetaldehyde  (cytosol)

152. cobalt-precorrin 5A acylhydrolase (rxn07586_c0), EC 3.7.1.12
   H2O + Cobalt-precorrin 5 ⇌ H+ + Cobalt-precorrin 5B + Acetaldehyde  (cytosol)

153. sn-glycerol-3-phosphate:NADP+ 1-oxidoreductase (rxn00613_c0), EC 1.1.1.177
   H+ + NADPH + Glyceraldehyde3-phosphate → NADP + Glycerol-3-phosphate  (cytosol)

154. CDP-alcohol phosphatidyltransferase (glycerol 1-phosphate) (rxn10454_c0)
   Glycerol-3-phosphate + CDP-2,3-digeranylgeranyl-sn-glycerol → H+ + CMP + 2,3-di-O-geranyl-sn-glycerol-1-phospho-3’-sn-glycerol phosphate  (cytosol)

155. digeranyl-sn-glycerol-1-phospho-3'-sn-glycerol phosphatase (rxn10487_c0)
   H2O + 2,3-di-O-geranyl-sn-glycerol-1-phospho-3’-sn-glycerol phosphate → Phosphate + 2,3-di-O-geranyl-sn-glycerol-1-phospho-3’-sn-glycerol  (cytosol)

156. archaetidylglycerol hydrogenase (rxn10441_c0)
   8 H+ + 8 NADPH + 2,3-di-O-geranyl-sn-glycerol-1-phospho-3’-sn-glycerol ⇌ 8 NADP + 2,3-di-O-phytanyl-sn-glycerol-1-phospho-3’-sn-glycerol  (cytosol)

157. CDP-alcohol phosphatidyltransferase (glycerol 1-phosphate) (hydroxy) (rxn10455_c0)
   Glycerol-3-phosphate + CDP-2-O-(3’-hydroxy)geranyl-3-O-geranyl-sn-glycerol → H+ + CMP + 2-O-(3'-hydroxy)geranyl-3-O-geranyl-sn-glycerol-1-phospho-3’-sn-glycerol phosphate  (cytosol)

158. digeranyl-sn-glycerol-1-phospho-3'-sn-glycerol phosphatase (hydroxy) (rxn10488_c0)
   H2O + 2-O-(3'-hydroxy)geranyl-3-O-geranyl-sn-glycerol-1-phospho-3’-sn-glycerol phosphate → Phosphate + 2-O-(3'-hydroxy)geranyl-3-O-geranyl-sn-glycerol-1-phospho-3’-sn-glycerol  (cytosol)

159. hydroxyarchaetidylglycerol hydrogenase (rxn10554_c0)
   7 H+ + 7 NADPH + 2-O-(3'-hydroxy)geranyl-3-O-geranyl-sn-glycerol-1-phospho-3’-sn-glycerol ⇌ 7 NADP + 2-O-(3’-hydroxy)phytanyl-3-O-phytanyl-sn-glycerol-1-phospho-3’’-sn-glycerol  (cytosol)

160. geranylgeranylglyceryl phosphate synthase (rxn10532_c0)
   Glycerol-3-phosphate + Geranylgeranyl diphosphate → H+ + PPi + (S)-3-O-geranylgeranylglyceryl phosphate  (cytosol)

161. digeranylgeranylglyceryl phosphate synthase (rxn10485_c0)
   Geranylgeranyl diphosphate + (S)-3-O-geranylgeranylglyceryl phosphate → H+ + PPi + digeranylgeranylglyceryl phosphate  (cytosol)

162. CDP-2,3-di-O-geranylgeranyl-sn-glycerol synthase (rxn10456_c0)
   CTP + digeranylgeranylglyceryl phosphate → PPi + CDP-2,3-digeranylgeranyl-sn-glycerol  (cytosol)

163. CDP-digeranyl-sn-glycero-myo-inositol 3-phosphatidyltransferase (rxn10460_c0)
   L-Inositol + CDP-2,3-digeranylgeranyl-sn-glycerol → H+ + CMP + 2,3-di-O-geranyl-sn-glycero-1-phospho-myo-inositol  (cytosol)

164. archaetidylinositol hydrogenase (rxn10442_c0)
   8 H+ + 8 NADPH + 2,3-di-O-geranyl-sn-glycero-1-phospho-myo-inositol ⇌ 8 NADP + 2,3-O-phytanyl-sn-glycero-1-phospho-myo-inositol  (cytosol)

165. 2-O-(3’-hydroxy)geranyl-3-O-geranyl-sn-glycerol synthase (rxn10486_c0)
   (S)-3-O-geranylgeranylglyceryl phosphate + 3-hydroxy-geranylgeranyl diphosphate → PPi + 2-O-(3’-hydroxy)geranyl-3-O-geranyl-sn-glycerol  (cytosol)